# Cardiolipin Biosynthesis CL(14:0(3-OH)/14:0(3-OH)/14:0(3-OH)/14:0(3-OH)) (SMP0668923)

Organism: Escherichia coli (strain SMS-3-5 / SECEC)
Category: Metabolite Pathway / Metabolic
Propagated by homology from SMP0631230

## Summary
Phospholipids are membrane components in E. coli. The major phospholipids of E. coli are phosphatidylethanolamine, phosphatidylglycerol, and cardiolipin. All phospholipids contain sn-glycerol-3-phosphate esterified with fatty acids at the sn-1 and sn-2 positions. The reaction starts from a glycerone phosphate (dihydroxyacetone phosphate) produced in glycolysis. The glycerone phosphate is transformed into an sn-glycerol 3-phosphate (glycerol 3 phosphate) by NADPH-driven glycerol-3-phosphate dehydrogenase. sn-Glycerol 3-phosphate is transformed to a 1-acyl-sn-glycerol 3-phosphate (lysophosphatidic acid). This can be achieved by an sn-glycerol-3-phosphate acyltransferase that interacts either with a long-chain acyl-CoA or with an acyl-[acp]. The 1-acyl-sn-glycerol 3-phosphate is transformed into a 1,2-diacyl-sn-glycerol 3-phosphate (phosphatidic acid) through a 1-acylglycerol-3-phosphate O-acyltransferase. This compound is then converted into a CPD-diacylglycerol through a CTP phosphatidate cytididyltransferase. CPD-diacylglycerol can be transformed either into an L-1-phosphatidylserine or an L-1-phosphatidylglycerol-phosphate through a phosphatidylserine synthase or a phosphatidylglycerophosphate synthase, respectively. The L-1-phosphatidylserine transforms into L-1-phosphatidylethanolamine through a phosphatidylserine decarboxylase. On the other hand, L-1-phosphatidylglycerol-phosphate gets transformed into an L-1-phosphatidyl-glycerol through a phosphatidylglycerophosphatase. These 2 products combine to produce a cardiolipin and an ethanolamine. The L-1 phosphatidyl-glycerol can also interact with cardiolipin synthase resulting in a glycerol and a cardiolipin.

## References
PMID 18708504